Path2Models BMID000000141719: Phenylpropanoid biosynthesis
Organism: Bifidobacterium longum subsp. infantis (strain 157F)
1 reaction and 4 genes.
The model assigns no subsystems; reactions are grouped by the KEGG pathway of their KEGG reaction, so a group may be only a fragment of its pathway. Arrows are two-way because the pipeline did not curate directions.

reaction | equation | compartment | EC | gene rule | PMID
beta-D-Glucosyl-2-coumarinate glucohydrolase | H2O + cis-beta-D-glucosyl-2-hydroxycinnamate ⇌ cis-2-coumarate + D-glucopyranose | intracellular | 3.2.1.21 | BLIF_1311 or BLIF_1550 or BLIF_1561 or BLIF_1964 | -

Genes: BLIF_1311, BLIF_1550, BLIF_1561, BLIF_1964